One subsystem of Shewanella_baltica_S32_bc27_testmultiplegenomes (TheMEMOLab/SalmonMicrobialGenomeAtlas_SMGA), a genome-scale metabolic model of Shewanella baltica: 7 reactions and 15 genes.

reaction | equation | compartment | EC | gene rule | PMID
Formate Dehydrogenase | Formate + NAD+ → CO2 + NADH | cytosol | 1.2.1.2 | (Shewanella_baltica_S32_bc27__testmultiplegenomes.RAST.CDS.4211 or Shewanella_baltica_S32_bc27__testmultiplegenomes.RAST.CDS.4215 or Shewanella_baltica_S32_bc27__testmultiplegenomes.RAST.CDS.111) or (Shewanella_baltica_S32_bc27__testmultiplegenomes.RAST.CDS.108 or Shewanella_baltica_S32_bc27__testmultiplegenomes.RAST.CDS.109) or Shewanella_baltica_S32_bc27__testmultiplegenomes.RAST.CDS.110 | -
glu-L[c]:ferredoxin oxidoreductase (transaminating) | Oxidized ferredoxin + 2 L-glutamate ⇌ 2-Oxoglutarate + Reduced ferredoxin + L-glutamine | cytosol | - | Shewanella_baltica_S32_bc27__testmultiplegenomes.RAST.CDS.663 or Shewanella_baltica_S32_bc27__testmultiplegenomes.RAST.CDS.2053 | -
Glyoxylate synthase, reversible | CoA + H+ + L-malate ⇌ Acetyl-CoA + glyoxylate + H2O | cytosol | - | Shewanella_baltica_S32_bc27__testmultiplegenomes.RAST.CDS.3259 | -
Glyoxylate Oxidase | glyoxylate + H2O + NAD+ → 2 H+ + NADH + oxalate(2-) | cytosol | - | Shewanella_baltica_S32_bc27__testmultiplegenomes.RAST.CDS.1001 or Shewanella_baltica_S32_bc27__testmultiplegenomes.RAST.CDS.265 | -
Phosphoglycolate Phosphatase | 2-phosphonatoglycolate(3-) + H2O → glycolate + phosphate | cytosol | 3.1.3.18 | Shewanella_baltica_S32_bc27__testmultiplegenomes.RAST.CDS.4181 or Shewanella_baltica_S32_bc27__testmultiplegenomes.RAST.CDS.2384 or Shewanella_baltica_S32_bc27__testmultiplegenomes.RAST.CDS.2384 or Shewanella_baltica_S32_bc27__testmultiplegenomes.RAST.CDS.1729 | -
tartronate semialdehyde reductase irreversible | 2-Hydroxy-3-oxopropanoate + H+ + NADH → D-glycerate + NAD+ | cytosol | - | Shewanella_baltica_S32_bc27__testmultiplegenomes.RAST.CDS.1743 | -
tartronate semialdehyde reductase, NADP | 2-Hydroxy-3-oxopropanoate + H+ + NADPH ⇌ D-glycerate + NADP+ | cytosol | - | Shewanella_baltica_S32_bc27__testmultiplegenomes.RAST.CDS.1743 | -

Subsystem: Glyoxylate and dicarboxylate metabolism